AGORA2 Klebsiella pneumoniae UHKPC 52: Terpenoid backbone biosynthesis
Organism: Klebsiella pneumoniae UHKPC 52
19 reactions and 19 genes.
Reactions are grouped by the subsystem they have in other AGORA2 strains.

reaction | equation | compartment | EC | gene rule | PMID
1-deoxy-D-xylulose 5-phosphate synthase | Glyceraldehyde 3-phosphate + H+ + Pyruvate -> CO2 + 1-deoxy-D-xylulose 5-phosphate | cytoplasm | 4.1.3.37 | Y974_RS04955 or WP_002891360.1 | -
1-deoxy-D-xylulose reductoisomerase, reversible | 1-deoxy-D-xylulose 5-phosphate + H+ + NADPH <-> 2-C-methyl-D-erythritol 4-phosphate + NADP+ | cytoplasm | 1.1.1.267 | Y974_RS05910 or WP_002889310.1 | -
2-C-methyl-D-erythritol 4-phosphate cytidylyltransferase | 2-C-methyl-D-erythritol 4-phosphate + CTP + H+ -> 4-(cytidine 5-diphospho)-2-C-methyl-D-erythritol + Diphosphate | cytoplasm | 2.7.7.60 | Y974_RS15795 or WP_004151063.1 | -
4-(cytidine 5-diphospho)-2-C-methyl-D-erythritol kinase | 4-(cytidine 5-diphospho)-2-C-methyl-D-erythritol + ATP -> 2-phospho-4-(cytidine 5-diphospho)-2-C-methyl-D-erythritol + ADP + H+ | cytoplasm | 2.7.1.148 | Y974_RS20080 | -
2-C-methyl-D-erythritol 2,4-cyclodiphosphate synthase | 2-phospho-4-(cytidine 5-diphospho)-2-C-methyl-D-erythritol -> 2-C-methyl-D-erythritol 2,4-cyclodiphosphate + CMP | cytoplasm | 4.6.1.12 | Y974_RS15800 or WP_002915113.1 | -
2C-methyl-D-erythritol 2,4 cyclodiphosphate dehydratase | 2-C-methyl-D-erythritol 2,4-cyclodiphosphate + NADH -> 1-hydroxy-2-methyl-2-(E)-butenyl 4-diphosphate + H2O + NAD+ | cytoplasm | 1.17.7.1 | Y974_RS16995 | -
1-hydroxy-2-methyl-2-(E)-butenyl 4-diphosphate reductase (dmpp) | 1-hydroxy-2-methyl-2-(E)-butenyl 4-diphosphate + H+ + NADH -> Dimethylallyl diphosphate + H2O + NAD+ | cytoplasm | 1.17.1.2 | WP_002887979.1 or Y974_RS06740 | -
Dimethylallyl-diphosphate:aspulvinone-E dimethylallyltransferase | Aspulvinone E + 2 Dimethylallyl diphosphate <-> Aspulvinone H + 2 Diphosphate | cytoplasm | - | Y974_RS09005 | -
4-hydroxy-3-methylbut-2-enyl diphosphate reductase (NADP), reversible | 1-hydroxy-2-methyl-2-(E)-butenyl 4-diphosphate + H+ + NADPH <-> Dimethylallyl diphosphate + H2O + NADP+ | cytoplasm | 1.17.1.2 | WP_002887979.1 or Y974_RS06740 | -
dimethylallyl-diphosphate:leachianone-G 2-dimethylallyltransferase | Dimethylallyl diphosphate + Leachianone G <-> Diphosphate + Sophoraflavanone G | cytoplasm | - | Y974_RS08290 | -
dimethylallyl-diphosphate:naringenin 8-dimethylallyltransferase | Dimethylallyl diphosphate + Naringenin <-> Flavaprenin + Diphosphate | cytoplasm | - | WP_002882914.1 or Y974_RS10015 | -
1-hydroxy-2-methyl-2-(E)-butenyl 4-diphosphate reductase (ipdp) | 1-hydroxy-2-methyl-2-(E)-butenyl 4-diphosphate + H+ + NADH -> H2O + Isopentenyl diphosphate + NAD+ | cytoplasm | 1.17.1.2 | WP_002887979.1 or Y974_RS06740 | -
geranylgeranyltranstransferase | 2-trans,6-trans,10-trans-geranylgeranyl diphosphate(3-) + Isopentenyl diphosphate -> all-trans-Pentaprenyl diphosphate + Diphosphate | cytoplasm | 2.5.1.81 | WP_002918380.1 or Y974_RS13170 | -
trans-pentaprenyltranstransferase | Isopentenyl diphosphate + all-trans-Pentaprenyl diphosphate -> all-trans-Hexaprenyl diphosphate + Diphosphate | cytoplasm | 2.5.1.90 | WP_002918380.1 or Y974_RS13170 | -
trans-hexaprenyltranstransferase | all-trans-Hexaprenyl diphosphate + Isopentenyl diphosphate -> all-trans-Heptaprenyl diphosphate + Diphosphate | cytoplasm | 2.5.1.30 | Y974_RS13170 or WP_002918380.1 | -
all-trans-Heptaprenyltransferase | all-trans-Heptaprenyl diphosphate + Isopentenyl diphosphate -> all-trans-Octaprenyl diphosphate + Diphosphate | cytoplasm | 2.5.1.90 | Y974_RS13170 or WP_002918380.1 | -
isopentenyl-diphosphateNAD(P)+ oxidoreductase | 1-hydroxy-2-methyl-2-(E)-butenyl 4-diphosphate + H+ + NADPH -> H2O + Isopentenyl diphosphate + NADP+ | cytoplasm | 1.17.1.2 | Y974_RS06740 or WP_002887979.1 | -
S-prenyl-L-cysteine:oxygen oxidoreductase | H2O + O2 + Prenyl-L-cysteine -> L-cysteine + Hydrogen peroxide + Prenal | cytoplasm | - | WP_002886721.1 | -
solanesyl-diphosphate:4-hydroxybenzoate nonaprenyltransferase | 4-hydroxybenzoate + all-trans-Nonaprenyl diphosphate; solanesyl diphosphate <-> Nonaprenyl-4-hydroxybenzoate + Diphosphate | cytoplasm | - | Y974_RS09005 | -

Genes: Y974_RS20080, Y974_RS09005, WP_002887979.1, Y974_RS06740, Y974_RS05910, WP_002889310.1, Y974_RS04955, WP_002891360.1, WP_002918380.1, Y974_RS13170, Y974_RS08290, Y974_RS16995, Y974_RS15800, WP_002915113.1, Y974_RS15795, WP_004151063.1, WP_002882914.1, Y974_RS10015, WP_002886721.1